# Carbon metabolism - Comamonas sediminis
KEGG pathway csen01200
Organism: Comamonas sediminis (Prokaryotes > Bacteria > Betaproteobacteria > Comamonas)
The steps and any description are KEGG's general ones. This genome's genes are matched to them by orthology.
Class: Pathway map

Citrate cycle (TCA cycle, Krebs cycle) (module M00009, complete in this genome)
1) Acetyl-CoA + Oxaloacetate <=> Citrate. Citrate + CoA <=> Acetyl-CoA + H2O + Oxaloacetate (R00351, EC 2.3.3.1, 2.3.3.5). Catalysed by citrate synthase: ACQYWY_05960, ACQYWY_07680, ACQYWY_22910; 2-methylcitrate synthase: prpC (ACQYWY_01340).
2) Citrate => Isocitrate. Citrate <=> cis-Aconitate + H2O (R01325, EC 4.2.1.3). Catalysed by aconitate hydratase 2 / 2-methylisocitrate dehydratase: acnB (ACQYWY_22965); aconitate hydratase A / 2-methylisocitrate dehydratase: ACQYWY_22230. Then: Isocitrate <=> cis-Aconitate + H2O (R01900, EC 4.2.1.3). Catalysed by aconitate hydratase 2 / 2-methylisocitrate dehydratase: acnB; aconitate hydratase A / 2-methylisocitrate dehydratase: ACQYWY_22230. Alternatively: Citrate <=> Isocitrate (R01324, EC 4.2.1.3). Catalysed by aconitate hydratase 2 / 2-methylisocitrate dehydratase: acnB; aconitate hydratase A / 2-methylisocitrate dehydratase: ACQYWY_22230.
3) Isocitrate => 2-Oxoglutarate. Isocitrate + NADP+ <=> Oxalosuccinate + NADPH + H+ (R01899, EC 1.1.1.42). Catalysed by isocitrate dehydrogenase: icd (ACQYWY_02675), ACQYWY_04620. Then: Oxalosuccinate <=> 2-Oxoglutarate + CO2 (R00268, EC 1.1.1.42). Catalysed by isocitrate dehydrogenase: icd, ACQYWY_04620. Alternatively: Isocitrate + NADP+ <=> 2-Oxoglutarate + CO2 + NADPH + H+ (R00267, EC 1.1.1.42). Catalysed by isocitrate dehydrogenase: icd, ACQYWY_04620.
4) 2-Oxoglutarate + Enzyme N6-(lipoyl)lysine => [Dihydrolipoyllysine-residue succinyltransferase] S-succinyldihydrolipoyllysine. 2-Oxoglutarate + Thiamin diphosphate <=> 3-Carboxy-1-hydroxypropyl-ThPP + CO2 (R00621, EC 1.2.4.2). Catalysed by 2-oxoglutarate dehydrogenase E1 component: ACQYWY_02960. Then: 3-Carboxy-1-hydroxypropyl-ThPP + Enzyme N6-(lipoyl)lysine <=> [Dihydrolipoyllysine-residue succinyltransferase] S-succinyldihydrolipoyllysine + Thiamin diphosphate (R03316, EC 1.2.4.2). Catalysed by 2-oxoglutarate dehydrogenase E1 component: ACQYWY_02960. Alternatively: 2-Oxoglutarate + Enzyme N6-(lipoyl)lysine <=> [Dihydrolipoyllysine-residue succinyltransferase] S-succinyldihydrolipoyllysine + CO2 (R01700, EC 1.2.4.2). Catalysed by 2-oxoglutarate dehydrogenase E1 component: ACQYWY_02960.
5) [Dihydrolipoyllysine-residue succinyltransferase] S-succinyldihydrolipoyllysine => Succinyl-CoA + Enzyme N6-(dihydrolipoyl)lysine. Succinyl-CoA + Enzyme N6-(dihydrolipoyl)lysine <=> CoA + [Dihydrolipoyllysine-residue succinyltransferase] S-succinyldihydrolipoyllysine (R02570, EC 2.3.1.61). Catalysed by 2-oxoglutarate dehydrogenase E2 component (dihydrolipoamide succinyltransferase): odhB (ACQYWY_02965).
6) Enzyme N6-(dihydrolipoyl)lysine => Enzyme N6-(lipoyl)lysine. Enzyme N6-(dihydrolipoyl)lysine + NAD+ <=> Enzyme N6-(lipoyl)lysine + NADH + H+ (R07618, EC 1.8.1.4). Catalysed by dihydrolipoyl dehydrogenase: lpdA (ACQYWY_02975), lpdA (ACQYWY_03530).
7) Succinyl-CoA <=> Succinate. ATP + Succinate + CoA <=> ADP + Orthophosphate + Succinyl-CoA (R00405, EC 6.2.1.5). Catalysed by succinyl-CoA synthetase alpha subunit: sucD (ACQYWY_17210); succinyl-CoA synthetase beta subunit: sucC (ACQYWY_17205). Alternatively: Succinyl-CoA + Acetate <=> Acetyl-CoA + Succinate (R10343, EC 2.8.3.18). Catalysed by succinyl-CoA:acetate CoA-transferase: ACQYWY_15625.
8) Succinate <=> Fumarate. Quinone + Succinate <=> Hydroquinone + Fumarate (R02164, EC 1.3.5.1). Catalysed by succinate dehydrogenase flavoprotein subunit: sdhA (ACQYWY_22925); succinate dehydrogenase iron-sulfur subunit: ACQYWY_22920; succinate dehydrogenase cytochrome b subunit: sdhC (ACQYWY_22935); succinate dehydrogenase membrane anchor subunit: sdhD (ACQYWY_22930).
9) Fumarate <=> (S)-Malate. (S)-Malate <=> Fumarate + H2O (R01082, EC 4.2.1.2). Catalysed by fumarate hydratase, class I: ACQYWY_08940; fumarate hydratase, class II: fumC (ACQYWY_08935).
10) (S)-Malate => Oxaloacetate. (S)-Malate + NAD+ <=> Oxaloacetate + NADH + H+ (R00342, EC 1.1.1.37). Catalysed by malate dehydrogenase: ACQYWY_22945. Alternatively: (S)-Malate + Quinone <=> Oxaloacetate + Hydroquinone (R00361, EC 1.1.5.4). Catalysed by malate dehydrogenase (quinone): mqo (ACQYWY_10595).

Methylcitrate cycle (module M00982, complete in this genome)
1) Oxaloacetate + Propanoyl-CoA <=> 2-Methylcitrate. 2-Methylcitrate + CoA <=> Propanoyl-CoA + Oxaloacetate + H2O (R00931, EC 2.3.3.5). Catalysed by 2-methylcitrate synthase: prpC.
2) 2-Methylcitrate => 2-Methyl-trans-aconitate. 2-Methylcitrate <=> 2-Methyl-trans-aconitate + H2O (R11263, EC 4.2.1.117). Catalysed by 2-methylcitrate dehydratase (2-methyl-trans-aconitate forming): acnD (ACQYWY_01345).
3) 2-Methyl-trans-aconitate <=> (Z)-But-2-ene-1,2,3-tricarboxylate (R11264, EC 5.3.3.-). Catalysed by 2-methylaconitate isomerase: prpF (ACQYWY_01350).
4) (Z)-But-2-ene-1,2,3-tricarboxylate <=> (2S,3R)-3-Hydroxybutane-1,2,3-tricarboxylate. (2S,3R)-3-Hydroxybutane-1,2,3-tricarboxylate <=> (Z)-But-2-ene-1,2,3-tricarboxylate + H2O (R04425, EC 4.2.1.99). Catalysed by aconitate hydratase 2 / 2-methylisocitrate dehydratase: acnB; aconitate hydratase A / 2-methylisocitrate dehydratase: ACQYWY_22230.
5) (2S,3R)-3-Hydroxybutane-1,2,3-tricarboxylate <=> Succinate. (2S,3R)-3-Hydroxybutane-1,2,3-tricarboxylate <=> Pyruvate + Succinate (R00409, EC 4.1.3.30). Catalysed by isocitrate/methylisocitrate lyase: aceA (ACQYWY_05410).
6) Succinate <=> Fumarate. Reaction R02164 (sdhA, ACQYWY_22920, sdhC, sdhD), as in step 8 of module M00009.
7) Fumarate <=> (S)-Malate. Reaction R01082 (ACQYWY_08940, fumC), as in step 9 of module M00009.
8) (S)-Malate => Oxaloacetate. Reaction R00342 (ACQYWY_22945), as in step 10 of module M00009. Alternatively: Reaction R00361 (mqo), as in step 10 of module M00009.

Glycolysis, core module involving three-carbon compounds (module M00002, complete in this genome)
1) Glycerone phosphate <=> D-Glyceraldehyde 3-phosphate. D-Glyceraldehyde 3-phosphate <=> Glycerone phosphate (R01015, EC 5.3.1.1). Catalysed by triosephosphate isomerase (TIM): tpiA (ACQYWY_08275).
2) D-Glyceraldehyde 3-phosphate <=> 3-Phospho-D-glyceroyl phosphate. D-Glyceraldehyde 3-phosphate + Orthophosphate + NAD+ <=> 3-Phospho-D-glyceroyl phosphate + NADH + H+ (R01061, EC 1.2.1.12). Catalysed by glyceraldehyde 3-phosphate dehydrogenase (phosphorylating): gap (ACQYWY_16310).
3) 3-Phospho-D-glyceroyl phosphate <=> 3-Phospho-D-glycerate. ATP + 3-Phospho-D-glycerate <=> ADP + 3-Phospho-D-glyceroyl phosphate (R01512, EC 2.7.2.3). Catalysed by phosphoglycerate kinase: ACQYWY_17375.
4) 3-Phospho-D-glycerate <=> 2-Phospho-D-glycerate. 2-Phospho-D-glycerate <=> 3-Phospho-D-glycerate (R01518, EC 5.4.2.11). Catalysed by 2,3-bisphosphoglycerate-dependent phosphoglycerate mutase: gpmA (ACQYWY_20765); 2,3-bisphosphoglycerate-dependent phosphoglycerate mutase: ACQYWY_18375.
5) 2-Phospho-D-glycerate <=> Phosphoenolpyruvate. 2-Phospho-D-glycerate <=> Phosphoenolpyruvate + H2O (R00658, EC 4.2.1.11). Catalysed by enolase 1/2/3: eno (ACQYWY_02635).
6) Phosphoenolpyruvate => Pyruvate. ATP + Pyruvate <=> ADP + Phosphoenolpyruvate (R00200, EC 2.7.1.40). Catalysed by pyruvate kinase: pyk (ACQYWY_17525).

Pentose phosphate pathway, non-oxidative phase, fructose-6P => ribose-5P (module M00007, complete in this genome)
1) D-Fructose 6-phosphate + D-Glyceraldehyde 3-phosphate <=> D-Erythrose 4-phosphate + D-Xylulose 5-phosphate (R01067, EC 2.2.1.1). Catalysed by transketolase: tkt (ACQYWY_16300).
2) D-Erythrose 4-phosphate + D-Fructose 6-phosphate <=> Sedoheptulose 7-phosphate + D-Glyceraldehyde 3-phosphate. Sedoheptulose 7-phosphate + D-Glyceraldehyde 3-phosphate <=> D-Erythrose 4-phosphate + D-Fructose 6-phosphate (R08575, EC 2.2.1.2). Catalysed by transaldolase: tal (ACQYWY_19730).
3) Sedoheptulose 7-phosphate + D-Glyceraldehyde 3-phosphate <=> D-Ribose 5-phosphate + D-Xylulose 5-phosphate (R01641, EC 2.2.1.1). Catalysed by transketolase: tkt.
4) D-Xylulose 5-phosphate <=> D-Ribulose 5-phosphate. D-Ribulose 5-phosphate <=> D-Xylulose 5-phosphate (R01529, EC 5.1.3.1). Catalysed by ribulose-phosphate 3-epimerase: rpe (ACQYWY_13155).
5) D-Ribulose 5-phosphate <=> D-Ribose 5-phosphate. D-Ribose 5-phosphate <=> D-Ribulose 5-phosphate (R01056, EC 5.3.1.6). Catalysed by ribose 5-phosphate isomerase A: rpiA (ACQYWY_03570).

Glyoxylate cycle (module M00012, complete in this genome)
1) Acetyl-CoA + Oxaloacetate <=> Citrate. Reaction R00351 (ACQYWY_05960, ACQYWY_07680, ACQYWY_22910, prpC), as in step 1 of module M00009.
2) Citrate => cis-Aconitate. Reaction R01325 (acnB, ACQYWY_22230), as in step 2 of module M00009.
3) cis-Aconitate => Isocitrate. Reaction R01900 (acnB, ACQYWY_22230), as in step 2 of module M00009.
4) Isocitrate => Glyoxylate. Isocitrate <=> Succinate + Glyoxylate (R00479, EC 4.1.3.1). Catalysed by isocitrate/methylisocitrate lyase: aceA.
5) Acetyl-CoA + Glyoxylate <=> (S)-Malate. (S)-Malate + CoA <=> Acetyl-CoA + H2O + Glyoxylate (R00472, EC 2.3.3.9). Catalysed by malate synthase: ACQYWY_13395.
6) (S)-Malate <=> Oxaloacetate. Reaction R00342 (ACQYWY_22945), as in step 10 of module M00009.

Glycine cleavage system (module M00621, complete in this genome)
1) Glycine + Lipoylprotein <=> [Protein]-S8-aminomethyldihydrolipoyllysine + CO2 (R03425, EC 1.4.4.2). Catalysed by glycine cleavage system P protein (glycine dehydrogenase): gcvP (ACQYWY_05495).
2) [Protein]-S8-aminomethyldihydrolipoyllysine + Tetrahydrofolate <=> Dihydrolipoylprotein + 5,10-Methylenetetrahydrofolate + Ammonia (R04125, EC 2.1.2.10). Catalysed by glycine cleavage system T protein (aminomethyltransferase): gcvT (ACQYWY_05485).
3) Dihydrolipoylprotein => Lipoylprotein. Dihydrolipoylprotein + NAD+ <=> Lipoylprotein + NADH + H+ (R03815, EC 1.8.1.4). Catalysed by dihydrolipoyl dehydrogenase: lpdA.
4) From the substrate of step 2: Glycine + Tetrahydrofolate => Ammonia + 5,10-Methylenetetrahydrofolate. Glycine + Tetrahydrofolate + NAD+ <=> 5,10-Methylenetetrahydrofolate + Ammonia + CO2 + NADH + H+ (R01221, EC 1.4.1.27). Catalysed by glycine cleavage system P protein (glycine dehydrogenase): gcvP; dihydrolipoyl dehydrogenase: lpdA; glycine cleavage system T protein (aminomethyltransferase): gcvT; glycine cleavage system H protein: gcvH (ACQYWY_05490).

Serine biosynthesis, glycerate-3P => serine (module M00020, complete in this genome)
1) 3-Phospho-D-glycerate => 3-Phosphonooxypyruvate. 3-Phospho-D-glycerate + NAD+ <=> 3-Phosphonooxypyruvate + NADH + H+ (R01513, EC 1.1.1.95). Catalysed by D-3-phosphoglycerate dehydrogenase / 2-oxoglutarate reductase: ACQYWY_03135, ACQYWY_06480, serA (ACQYWY_14570).
2) 3-Phosphonooxypyruvate => O-Phospho-L-serine. O-Phospho-L-serine + 2-Oxoglutarate <=> 3-Phosphonooxypyruvate + L-Glutamate (R04173, EC 2.6.1.52). Catalysed by phosphoserine aminotransferase: serC (ACQYWY_07100).
3) O-Phospho-L-serine => L-Serine. O-Phospho-L-serine + H2O <=> L-Serine + Orthophosphate (R00582, EC 3.1.3.3). Catalysed by phosphoserine phosphatase: serB (ACQYWY_23160).

Cysteine biosynthesis, serine => cysteine (module M00021, complete in this genome)
1) L-Serine => O-Acetyl-L-serine. L-Serine + Acetyl-CoA <=> O-Acetyl-L-serine + CoA (R00586, EC 2.3.1.30). Catalysed by serine O-acetyltransferase: epsC (ACQYWY_18690), cysE (ACQYWY_23055).
2) O-Acetyl-L-serine + Hydrogen sulfide => L-Cysteine. O-Acetyl-L-serine + Hydrogen sulfide <=> L-Cysteine + Acetate (R00897, EC 2.5.1.47). Catalysed by cysteine synthase: ACQYWY_23060.

Reductive pentose phosphate cycle (Calvin cycle) (module M00165, partly present)
1) CO2 + D-Ribulose 1,5-bisphosphate => 3-Phospho-D-glycerate. Reaction R00024. No gene is listed for this step.
2) 3-Phospho-D-glycerate <=> 3-Phospho-D-glyceroyl phosphate. Reaction R01512 (ACQYWY_17375), as in step 3 of module M00002.
3) 3-Phospho-D-glyceroyl phosphate <=> D-Glyceraldehyde 3-phosphate. Reaction R01061 (gap), as in step 2 of module M00002.
4) D-Glyceraldehyde 3-phosphate <=> Glycerone phosphate. Reaction R01015 (tpiA), as in step 1 of module M00002.
5) D-Glyceraldehyde 3-phosphate + Glycerone phosphate <=> D-Fructose 1,6-bisphosphate. D-Fructose 1,6-bisphosphate <=> Glycerone phosphate + D-Glyceraldehyde 3-phosphate (R01068, EC 4.1.2.13). Catalysed by fructose-bisphosphate aldolase, class II: fba (ACQYWY_17565).
6) D-Fructose 1,6-bisphosphate => D-Fructose 6-phosphate. D-Fructose 1,6-bisphosphate + H2O <=> D-Fructose 6-phosphate + Orthophosphate (R00762, EC 3.1.3.11). Catalysed by fructose-1,6-bisphosphatase I: ACQYWY_02125.
7) D-Fructose 6-phosphate + D-Glyceraldehyde 3-phosphate <=> D-Erythrose 4-phosphate + D-Xylulose 5-phosphate. Reaction R01067 (tkt), as in step 1 of module M00007.
8) D-Erythrose 4-phosphate + Glycerone phosphate => Sedoheptulose 1,7-bisphosphate. Sedoheptulose 1,7-bisphosphate <=> Glycerone phosphate + D-Erythrose 4-phosphate (R01829, EC 4.1.2.13). Catalysed by fructose-bisphosphate aldolase, class II: fba.
9) From the product of step 7: D-Erythrose 4-phosphate + D-Fructose 6-phosphate <=> Sedoheptulose 7-phosphate + D-Glyceraldehyde 3-phosphate. Reaction R08575 (tal), as in step 2 of module M00007.
10) From the product of step 8: Sedoheptulose 1,7-bisphosphate => Sedoheptulose 7-phosphate. Reaction R01845. No gene is listed for this step.
11) Sedoheptulose 7-phosphate + D-Glyceraldehyde 3-phosphate <=> D-Ribose 5-phosphate + D-Xylulose 5-phosphate. Reaction R01641 (tkt), as in step 3 of module M00007.
12) D-Ribose 5-phosphate <=> D-Ribulose 5-phosphate. Reaction R01056 (rpiA), as in step 5 of module M00007.
13) From the product of step 11: D-Xylulose 5-phosphate <=> D-Ribulose 5-phosphate. Reaction R01529 (rpe), as in step 4 of module M00007.
14) D-Ribulose 5-phosphate => D-Ribulose 1,5-bisphosphate. Reaction R01523. No gene is listed for this step.

Pentose phosphate pathway (Pentose phosphate cycle) (module M00004, partly present)
1) beta-D-Glucose 6-phosphate => D-Glucono-1,5-lactone 6-phosphate. beta-D-Glucose 6-phosphate + NADP+ <=> D-Glucono-1,5-lactone 6-phosphate + NADPH + H+ (R02736, EC 1.1.1.363, 1.1.1.49). Catalysed by glucose-6-phosphate 1-dehydrogenase: zwf (ACQYWY_19725). Alternatively: beta-D-Glucose 6-phosphate + NAD+ <=> D-Glucono-1,5-lactone 6-phosphate + NADH + H+ (R10907, EC 1.1.1.363). Catalysed by glucose-6-phosphate 1-dehydrogenase: zwf.
2) D-Glucono-1,5-lactone 6-phosphate => 6-Phospho-D-gluconate. Reaction R02035. No gene is listed for this step.
3) 6-Phospho-D-gluconate => D-Ribulose 5-phosphate. Reaction R01528 or R10221. No gene is listed for this step.
4) D-Ribulose 5-phosphate <=> D-Xylulose 5-phosphate. Reaction R01529 (rpe), as in step 4 of module M00007.
5) From the product of step 3: D-Ribulose 5-phosphate <=> D-Ribose 5-phosphate. Reaction R01056 (rpiA), as in step 5 of module M00007.
6) D-Ribose 5-phosphate + D-Xylulose 5-phosphate <=> Sedoheptulose 7-phosphate + D-Glyceraldehyde 3-phosphate. Reaction R01641 (tkt), as in step 3 of module M00007.
7) Sedoheptulose 7-phosphate + D-Glyceraldehyde 3-phosphate <=> D-Erythrose 4-phosphate + D-Fructose 6-phosphate. Reaction R08575 (tal), as in step 2 of module M00007.
8) D-Erythrose 4-phosphate + D-Xylulose 5-phosphate <=> D-Fructose 6-phosphate + D-Glyceraldehyde 3-phosphate. Reaction R01067 (tkt), as in step 1 of module M00007.
9) D-Fructose 6-phosphate <=> alpha-D-Glucose 6-phosphate. alpha-D-Glucose 6-phosphate <=> D-Fructose 6-phosphate (R13199, EC 5.3.1.9). Catalysed by glucose-6-phosphate isomerase: pgi (ACQYWY_19735).
10) alpha-D-Glucose 6-phosphate <=> beta-D-Glucose 6-phosphate (R02739, EC 5.3.1.9). Catalysed by glucose-6-phosphate isomerase: pgi.

Formaldehyde assimilation, serine pathway (module M00346, partly present)
1) Glycine => L-Serine. 5,10-Methylenetetrahydrofolate + Glycine + H2O <=> Tetrahydrofolate + L-Serine (R00945, EC 2.1.2.1). Catalysed by glycine hydroxymethyltransferase: glyA (ACQYWY_05940).
2) L-Serine => Hydroxypyruvate. Reaction R00588. No gene is listed for this step.
3) Hydroxypyruvate => D-Glycerate. Reaction R01388. No gene is listed for this step.
4) D-Glycerate => 2-Phospho-D-glycerate. D-Glycerate + ATP <=> 2-Phospho-D-glycerate + ADP (R08572, EC 2.7.1.165). Catalysed by glycerate 2-kinase: ACQYWY_03005, ACQYWY_19565.
5) 2-Phospho-D-glycerate <=> Phosphoenolpyruvate. Reaction R00658 (eno), as in step 5 of module M00002.
6) Phosphoenolpyruvate => Oxaloacetate. Orthophosphate + Oxaloacetate <=> H2O + Phosphoenolpyruvate + CO2 (R00345, EC 4.1.1.31). Catalysed by phosphoenolpyruvate carboxylase: ppc (ACQYWY_07840).
7) Oxaloacetate <=> (S)-Malate. Reaction R00342 (ACQYWY_22945), as in step 10 of module M00009.
8) (S)-Malate => L-Malyl-CoA. Reaction R01256. No gene is listed for this step.
9) L-Malyl-CoA <=> Glyoxylate. Reaction R00473. No gene is listed for this step.
10) Glyoxylate => Glycine. Reaction R00588. No gene is listed for this step.

Semi-phosphorylative Entner-Doudoroff pathway, gluconate => glycerate-3P (module M00308, partly present)
1) D-Gluconic acid => 2-Dehydro-3-deoxy-D-gluconate. Reaction R01538. No gene is listed for this step.
2) 2-Dehydro-3-deoxy-D-gluconate => 2-Dehydro-3-deoxy-6-phospho-D-gluconate. ATP + 2-Dehydro-3-deoxy-D-gluconate <=> ADP + 2-Dehydro-3-deoxy-6-phospho-D-gluconate (R01541, EC 2.7.1.45). Catalysed by 2-dehydro-3-deoxygluconokinase: ACQYWY_16040.
3) 2-Dehydro-3-deoxy-6-phospho-D-gluconate <=> D-Glyceraldehyde 3-phosphate + Pyruvate (R05605, EC 4.1.2.14). Catalysed by 2-dehydro-3-deoxyphosphogluconate aldolase / (4S)-4-hydroxy-2-oxoglutarate aldolase: eda (ACQYWY_03760).
4) D-Glyceraldehyde 3-phosphate <=> 3-Phospho-D-glyceroyl phosphate. Reaction R01061 (gap), as in step 2 of module M00002.
5) 3-Phospho-D-glyceroyl phosphate <=> 3-Phospho-D-glycerate. Reaction R01512 (ACQYWY_17375), as in step 3 of module M00002.

Propanoyl-CoA metabolism, propanoyl-CoA => succinyl-CoA (module M00741, partly present)
1) Propanoyl-CoA => (S)-Methylmalonyl-CoA. ATP + Propanoyl-CoA + HCO3- <=> ADP + Orthophosphate + (S)-Methylmalonyl-CoA (R01859, EC 6.4.1.3). Catalysed by propionyl-CoA carboxylase alpha subunit: accC (ACQYWY_03785); propionyl-CoA carboxylase beta subunit: ACQYWY_03795; acetyl-CoA/propionyl-CoA/long-chain acyl-CoA carboxylase, biotin carboxylase, biotin carboxyl carrier protein: ACQYWY_15655.
2) (S)-Methylmalonyl-CoA => (R)-Methylmalonyl-CoA. Reaction R02765. No gene is listed for this step.
3) (R)-Methylmalonyl-CoA <=> Succinyl-CoA (R00833, EC 5.4.99.2). Catalysed by methylmalonyl-CoA mutase: scpA (ACQYWY_03815).

Further reactions
  Acetyl-CoA => Malonyl-CoA. ATP + Acetyl-CoA + HCO3- <=> ADP + Orthophosphate + Malonyl-CoA (R00742, EC 6.4.1.2). Catalysed by acetyl-CoA carboxylase, biotin carboxylase subunit: accC (ACQYWY_11780); acetyl-CoA carboxylase carboxyl transferase subunit alpha: ACQYWY_00330; acetyl-CoA carboxylase carboxyl transferase subunit beta: accD (ACQYWY_21095); acetyl-CoA carboxylase biotin carboxyl carrier protein: accB (ACQYWY_11785); acetyl-CoA/propionyl-CoA/long-chain acyl-CoA carboxylase, biotin carboxylase, biotin carboxyl carrier protein: ACQYWY_15655.
  3-Methylfumaryl-CoA => (3S)-Citramalyl-CoA. 3-Methylfumaryl-CoA + H2O <=> (3S)-Citramalyl-CoA (R09282, EC 4.2.1.153). Catalysed by 3-methylfumaryl-CoA hydratase: ACQYWY_15515.
  Crotonoyl-CoA <=> (S)-3-Hydroxybutanoyl-CoA. (S)-3-Hydroxybutanoyl-CoA <=> Crotonoyl-CoA + H2O (R03026, EC 4.2.1.150). Catalysed by short-chain-enoyl-CoA hydratase: ACQYWY_09065.
  (S)-3-Hydroxybutanoyl-CoA <=> Acetoacetyl-CoA. (S)-3-Hydroxybutanoyl-CoA + NAD+ <=> Acetoacetyl-CoA + NADH + H+ (R01975, EC 1.1.1.35). Catalysed by 3-hydroxyacyl-CoA dehydrogenase: ACQYWY_00730, ACQYWY_10550, ACQYWY_12465.
  Acetoacetyl-CoA <=> Acetyl-CoA. 2 Acetyl-CoA <=> CoA + Acetoacetyl-CoA (R00238, EC 2.3.1.9). Catalysed by acetyl-CoA C-acetyltransferase: ACQYWY_01695, ACQYWY_03635, bktB (ACQYWY_03945), ACQYWY_13550, ACQYWY_15535.
  Pyruvate => Phosphoenolpyruvate. ATP + Pyruvate + H2O <=> AMP + Phosphoenolpyruvate + Orthophosphate (R00199, EC 2.7.9.2). Catalysed by pyruvate, water dikinase: ppsA (ACQYWY_05620).
  Acetoacetyl-CoA <=> (R)-3-Hydroxybutanoyl-CoA. (R)-3-Hydroxybutanoyl-CoA + NADP+ <=> Acetoacetyl-CoA + NADPH + H+ (R01977, EC 1.1.1.36). Catalysed by acetoacetyl-CoA reductase: phbB (ACQYWY_03630).
  Hydrogen peroxide => Oxygen. 2 Hydrogen peroxide <=> Oxygen + 2 H2O (R00009, EC 1.11.1.6). Catalysed by catalase: ACQYWY_01130, ACQYWY_09180.
  Acetate => Acetyl-CoA. ATP + Acetate + CoA <=> AMP + Diphosphate + Acetyl-CoA (R00235, EC 6.2.1.1). Catalysed by acetyl-CoA synthetase: acs (ACQYWY_22360).
  10-Formyltetrahydrofolate => 5,10-Methenyltetrahydrofolate. 5,10-Methenyltetrahydrofolate + H2O <=> 10-Formyltetrahydrofolate + H+ (R01655, EC 3.5.4.9). Catalysed by methylenetetrahydrofolate dehydrogenase (NADP+) / methenyltetrahydrofolate cyclohydrolase: folD (ACQYWY_03555).
  5,10-Methenyltetrahydrofolate => 5,10-Methylenetetrahydrofolate. 5,10-Methylenetetrahydrofolate + NADP+ <=> 5,10-Methenyltetrahydrofolate + NADPH (R01220, EC 1.5.1.5). Catalysed by methylenetetrahydrofolate dehydrogenase (NADP+) / methenyltetrahydrofolate cyclohydrolase: folD.
  5,10-Methylenetetrahydrofolate => 5-Methyltetrahydrofolate. 5-Methyltetrahydrofolate + NAD+ <=> 5,10-Methylenetetrahydrofolate + NADH + H+ (R07168, EC 1.5.1.54). Catalysed by methylenetetrahydrofolate reductase (NADH): metF (ACQYWY_19100).
  Propanoyl-CoA => Propenoyl-CoA. Electron-transferring flavoprotein + Propanoyl-CoA <=> Reduced electron-transferring flavoprotein + Propenoyl-CoA (R04432, EC 1.3.8.1). Catalysed by butyryl-CoA dehydrogenase: ACQYWY_13530.
  3-Oxopropanoate => Acetyl-CoA. 3-Oxopropanoate + CoA + NAD+ <=> Acetyl-CoA + CO2 + NADH + H+ (R00705, EC 1.2.1.18, 1.2.1.27). Catalysed by malonate-semialdehyde dehydrogenase (acetylating) / methylmalonate-semialdehyde dehydrogenase: ACQYWY_04110, ACQYWY_16130.
  3-Oxopropanoate => Acetyl-CoA. 3-Oxopropanoate + CoA + NADP+ <=> Acetyl-CoA + CO2 + NADPH + H+ (R00706, EC 1.2.1.18). Catalysed by malonate-semialdehyde dehydrogenase (acetylating) / methylmalonate-semialdehyde dehydrogenase: ACQYWY_04110, ACQYWY_16130.
  6-Phospho-D-gluconate => 2-Dehydro-3-deoxy-6-phospho-D-gluconate. 6-Phospho-D-gluconate <=> 2-Dehydro-3-deoxy-6-phospho-D-gluconate + H2O (R02036, EC 4.2.1.12). Catalysed by phosphogluconate dehydratase: edd (ACQYWY_03765).
  (S)-Malate <=> Pyruvate + CO2. (S)-Malate + NADP+ <=> Pyruvate + CO2 + NADPH + H+ (R00216, EC 1.1.1.40). Catalysed by malate dehydrogenase (oxaloacetate-decarboxylating)(NADP+): ACQYWY_09005, ACQYWY_16190.
  D-Ribose 5-phosphate <=> 5-Phospho-alpha-D-ribose 1-diphosphate. ATP + D-Ribose 5-phosphate <=> AMP + 5-Phospho-alpha-D-ribose 1-diphosphate (R01049, EC 2.7.6.1). Catalysed by ribose-phosphate pyrophosphokinase: ACQYWY_10940.
  2-Oxoglutarate <=> L-Glutamate. L-Glutamate + NADP+ + H2O <=> 2-Oxoglutarate + Ammonia + NADPH + H+ (R00248, EC 1.4.1.3). Catalysed by glutamate dehydrogenase (NAD(P)+): ACQYWY_15465.
  Pyruvate => Acetyl-CoA. Pyruvate + CoA + NAD+ <=> Acetyl-CoA + CO2 + NADH + H+ (R00209, EC 1.2.1.104). Catalysed by pyruvate dehydrogenase E1 component: aceE (ACQYWY_03540); dihydrolipoyl dehydrogenase: lpdA; pyruvate dehydrogenase E2 component (dihydrolipoyllysine-residue acetyltransferase): aceF (ACQYWY_03535).
  Succinate semialdehyde <=> 4-Hydroxybutanoic acid. 4-Hydroxybutanoic acid + NAD+ <=> Succinate semialdehyde + NADH + H+ (R01644, EC 1.1.1.61). Catalysed by 4-hydroxybutyrate dehydrogenase: ACQYWY_00490; 4-hydroxybutyrate dehydrogenase / sulfolactaldehyde 3-reductase: ACQYWY_20975.
  Butanoyl-CoA => Crotonoyl-CoA. Butanoyl-CoA + FAD <=> FADH2 + Crotonoyl-CoA (R01175, EC 1.3.8.1). Catalysed by butyryl-CoA dehydrogenase: ACQYWY_13530.
  (S)-3-Hydroxybutanoyl-CoA <=> Acetoacetyl-CoA. (S)-3-Hydroxybutanoyl-CoA + NADP+ <=> Acetoacetyl-CoA + NADPH + H+ (R01976, EC 1.1.1.157). Catalysed by 3-hydroxybutyryl-CoA dehydrogenase: ACQYWY_18080.
  2-Oxoglutarate => Succinyl-CoA. 2-Oxoglutarate + CoA + NAD+ <=> Succinyl-CoA + CO2 + NADH + H+ (R08549, EC 1.2.1.105). Catalysed by 2-oxoglutarate dehydrogenase E1 component: ACQYWY_02960; dihydrolipoyl dehydrogenase: lpdA; 2-oxoglutarate dehydrogenase E2 component (dihydrolipoamide succinyltransferase): odhB.
  alpha-D-Glucose 6-phosphate <=> beta-D-Fructose 6-phosphate (R02740, EC 5.3.1.9). Catalysed by glucose-6-phosphate isomerase: pgi.
  L-Serine => Ammonia + Pyruvate. L-Serine <=> Pyruvate + Ammonia (R00220, EC 4.3.1.17, 4.3.1.19). Catalysed by L-serine dehydratase: ACQYWY_15725; threonine dehydratase: ACQYWY_12370, ACQYWY_15270, ilvA (ACQYWY_19650); L-serine/L-threonine ammonia-lyase: ACQYWY_00350.
  Formate => CO2. Formate + NAD+ <=> H+ + CO2 + NADH (R00519, EC 1.17.1.9). Catalysed by formate dehydrogenase major subunit: fdnG (ACQYWY_19930); formate dehydrogenase iron-sulfur subunit: fdxH (ACQYWY_19925); formate dehydrogenase subunit gamma: ACQYWY_19920.
  D-Gluconic acid => 6-Phospho-D-gluconate. ATP + D-Gluconic acid <=> ADP + 6-Phospho-D-gluconate (R01737, EC 2.7.1.12). Catalysed by gluconokinase: ACQYWY_03770.
  Formaldehyde => Formate. S-Formylglutathione + H2O <=> Formate + Glutathione (R00527, EC 3.1.2.12). Catalysed by S-formylglutathione hydrolase: fghA (ACQYWY_11495).
  Formaldehyde => Formate. S-(Hydroxymethyl)glutathione + NAD+ <=> S-Formylglutathione + NADH + H+ (R06983, EC 1.1.1.284). Catalysed by S-(hydroxymethyl)glutathione dehydrogenase / alcohol dehydrogenase: ACQYWY_11505.
  Formamide => Formate + Ammonia. Formamide + H2O <=> Formate + Ammonia (R00524, EC 3.5.1.49). Catalysed by formamidase: fmdA (ACQYWY_17905).
  D-Glucono-1,5-lactone => D-Gluconic acid. D-Glucono-1,5-lactone + H2O <=> D-Gluconic acid (R01519, EC 3.1.1.17). Catalysed by gluconolactonase: ACQYWY_06505.

Modules complete in this genome
  Serine biosynthesis, glycerate-3P => serine (M00020)
  Cysteine biosynthesis, serine => cysteine (M00021)
  Citrate cycle, first carbon oxidation, oxaloacetate => 2-oxoglutarate (M00010)
  Citrate cycle, second carbon oxidation, 2-oxoglutarate => oxaloacetate (M00011)
  Glyoxylate cycle (M00012)
  Glycolysis, core module involving three-carbon compounds (M00002)
  PRPP biosynthesis, ribose-5P => PRPP (M00005)
  Pentose phosphate pathway, non-oxidative phase, fructose-6P => ribose-5P (M00007)
  Citrate cycle (TCA cycle, Krebs cycle) (M00009)
  Glycine cleavage system (M00621)
  CAM (Crassulacean acid metabolism), dark (M00168)
  Pyruvate oxidation, pyruvate => acetyl-CoA (M00307)
  Methylcitrate cycle (M00982)
